# Cardiolipin Biosynthesis CL(18:2(9Z,12Z)/18:4(6Z,9Z,12Z,15Z)/16:1(9Z)/20:5(5Z,8Z,11Z,14Z,17Z)) (PW301355)

Organism: Mus musculus
Category: Metabolic
Propagated by homology from PW219501

## Summary
Cardiolipin (CL) is an important component of the inner mitochondrial membrane where it constitutes about 20% of the total lipid composition. It is essential for the optimal function of numerous enzymes that are involved in mitochondrial energy metabolism (Wikipedia). Cardiolipin biosynthesis occurs mainly in the mitochondria, but there also exists an alternative synthesis route for CDP-diacylglycerol that takes place in the endoplasmic reticulum. This second route may supplement this pathway. All membrane-localized enzymes are coloured dark green in the image. First, dihydroxyacetone phosphate (or glycerone phosphate) from glycolysis is used by the cytosolic enzyme glycerol-3-phosphate dehydrogenase [NAD(+)] to synthesize sn-glycerol 3-phosphate. Second, the mitochondrial outer membrane enzyme glycerol-3-phosphate acyltransferase esterifies an acyl-group to the sn-1 position of sn-glycerol 3-phosphate to form 1-acyl-sn-glycerol 3-phosphate (lysophosphatidic acid or LPA). Third, the enzyme 1-acyl-sn-glycerol-3-phosphate acyltransferase converts LPA into phosphatidic acid (PA or 1,2-diacyl-sn-glycerol 3-phosphate) by esterifying an acyl-group to the sn-2 position of the glycerol backbone. PA is then transferred to the inner mitochondrial membrane to continue cardiolipin synthesis. Fourth, magnesium-dependent phosphatidate cytidylyltransferase catalyzes the conversion of PA into CDP-diacylglycerol. Fifth, CDP-diacylglycerol--glycerol-3-phosphate 3-phosphatidyltransferase synthesizes phosphatidylglycerophosphate (PGP). Sixth, phosphatidylglycerophosphatase and protein-tyrosine phosphatase dephosphorylates PGP to form phosphatidylglycerol (PG). Last, cardiolipin synthase catalyzes the synthesis of cardiolipin by transferring a phosphatidyl group from a second CDP-diacylglycerol to PG. It requires a divalent metal cation cofactor.

## Reactions among these elements
1. Dihydroxyacetone phosphate + NADH => Glycerol 3-phosphate + NAD; catalysed by Glycerol-3-phosphate dehydrogenase [NAD(+)], cytoplasmic (Gpd1)
2. Linoleoyl-CoA + Glycerol 3-phosphate => Coenzyme A + LysoPA(18:2(9Z,12Z)/0:0); catalysed by Glycerol-3-phosphate acyltransferase (Gpam), glycerol-3-phosphate acyltransferase
3. LysoPA(18:2(9Z,12Z)/0:0) + Stearidonoyl-CoA => Coenzyme A + PA(18:2(9Z,12Z)/18:4(6Z,9Z,12Z,15Z)); catalysed by 1-Acyl-sn-glycerol-3-phosphate acyltransferase epsilon

## Proteins
Glycerol-3-phosphate dehydrogenase [NAD(+)], cytoplasmic (Gpd1, P13707); Glycerol-3-phosphate dehydrogenase [NAD(+)], cytoplasmic (Gpd1, Q5DTS5); 1-Acyl-sn-glycerol-3-phosphate acyltransferase epsilon (Agpat5, Q9D1E8); 1-acyl-sn-glycerol-3-phosphate acyltransferase epsilon (Agpat5, Q8CGN6); Phosphatidate cytidylyltransferase 2 (Cds2, Q99L43); Phosphatidate cytidylyltransferase 2 (Cds2, Q6NSU1); CDP-diacylglycerol--glycerol-3-phosphate 3-phosphatidyltransferase, mitochondrial (Pgs1, Q8BHF7); CDP-diacylglycerol--glycerol-3-phosphate 3-phosphatidyltransferase, mitochondrial (Pgs1, Q8R4R7); Phosphatidylglycerophosphatase and protein-tyrosine phosphatase 1 (Ptpmt1, Q66GT5); Phosphatidylglycerophosphatase and protein-tyrosine phosphatase 1 (Ptpmt1, Q9D622); Glycerol-3-phosphate acyltransferase; Cardiolipin synthase

## Genes in the diagram
Gpam, Crls1

## Metabolites
CDP-DG(16:1(9Z)/20:5(5Z,8Z,11Z,14Z,17Z)); Coenzyme A; Cytidine monophosphate; Cytidine triphosphate; Dihydroxyacetone phosphate; Glycerol 3-phosphate; Hydrogen Ion; Linoleoyl-CoA; LysoPA(18:2(9Z,12Z)/0:0); NAD; NADH; PA(18:2(9Z,12Z)/18:4(6Z,9Z,12Z,15Z)); PG(16:0/16:0); Phosphate; Pyrophosphate; Stearidonoyl-CoA; Water